A KEGG organism pathway
Organism: Lactiplantibacillus plantarum B21 (Prokaryotes > Bacteria > Bacilli > Lactiplantibacillus)
Genes are placed on KEGG's reference pathway by orthology. The organism may not use every step.

[Reaction sequence 1]
(1) 5-Phospho-alpha-D-ribose 1-diphosphate <=> 1-(5-Phospho-D-ribosyl)-ATP. 1-(5-Phospho-D-ribosyl)-ATP + Diphosphate <=> ATP + 5-Phospho-alpha-D-ribose 1-diphosphate (R01071, EC 2.4.2.17). Catalysed by ATP phosphoribosyltransferase: SH83_10870; ATP phosphoribosyltransferase regulatory subunit: SH83_10875.
(2) 1-(5-Phospho-D-ribosyl)-ATP => Phosphoribosyl-AMP. 1-(5-Phospho-D-ribosyl)-ATP + H2O <=> Phosphoribosyl-AMP + Diphosphate (R04035, EC 3.6.1.31). Catalysed by phosphoribosyl-ATP pyrophosphohydrolase: SH83_10835.
(3) Phosphoribosyl-AMP => 5-(5-Phospho-D-ribosylaminoformimino)-1-(5-phosphoribosyl)-imidazole-4-carboxamide. Phosphoribosyl-AMP + H2O <=> 5-(5-Phospho-D-ribosylaminoformimino)-1-(5-phosphoribosyl)-imidazole-4-carboxamide (R04037, EC 3.5.4.19). Catalysed by phosphoribosyl-AMP cyclohydrolase: SH83_10840.
(4) 5-(5-Phospho-D-ribosylaminoformimino)-1-(5-phosphoribosyl)-imidazole-4-carboxamide <=> N-(5'-Phospho-D-1'-ribulosylformimino)-5-amino-1-(5''-phospho-D-ribosyl)-4-imidazolecarboxamide (R04640, EC 5.3.1.16). Catalysed by phosphoribosylformimino-5-aminoimidazole carboxamide ribotide isomerase: SH83_10850.
(5) N-(5'-Phospho-D-1'-ribulosylformimino)-5-amino-1-(5''-phospho-D-ribosyl)-4-imidazolecarboxamide => D-erythro-1-(Imidazol-4-yl)glycerol 3-phosphate. N-(5'-Phospho-D-1'-ribulosylformimino)-5-amino-1-(5''-phospho-D-ribosyl)-4-imidazolecarboxamide + L-Glutamine <=> D-erythro-1-(Imidazol-4-yl)glycerol 3-phosphate + 1-(5'-Phosphoribosyl)-5-amino-4-imidazolecarboxamide + L-Glutamate (R04558, EC 4.3.2.10). Catalysed by imidazole glycerol-phosphate synthase subunit HisF: SH83_10845; imidazole glycerol-phosphate synthase subunit HisH: hisH (SH83_10855).
(6) D-erythro-1-(Imidazol-4-yl)glycerol 3-phosphate => 3-(Imidazol-4-yl)-2-oxopropyl phosphate. D-erythro-1-(Imidazol-4-yl)glycerol 3-phosphate <=> 3-(Imidazol-4-yl)-2-oxopropyl phosphate + H2O (R03457, EC 4.2.1.19). Catalysed by imidazoleglycerol-phosphate dehydratase: hisB (SH83_10860).
(7) 3-(Imidazol-4-yl)-2-oxopropyl phosphate <=> L-Histidinol phosphate. L-Histidinol phosphate + 2-Oxoglutarate <=> 3-(Imidazol-4-yl)-2-oxopropyl phosphate + L-Glutamate (R03243, EC 2.6.1.9). Catalysed by histidinol-phosphate aminotransferase: SH83_10830.
(8) L-Histidinol phosphate => L-Histidinol. L-Histidinol phosphate + H2O <=> L-Histidinol + Orthophosphate (R03013, EC 3.1.3.15). Catalysed by histidinol-phosphatase (PHP family): SH83_10880.
(9) L-Histidinol => L-Histidinal. L-Histidinol + NAD+ <=> L-Histidinal + NADH + H+ (R03012, EC 1.1.1.23). Catalysed by histidinol dehydrogenase: SH83_10865.
(10) L-Histidinal => L-Histidine. L-Histidinal + H2O + NAD+ <=> L-Histidine + NADH + H+ (R01163, EC 1.1.1.23). Catalysed by histidinol dehydrogenase: SH83_10865.

[Further reactions]
Urocanate => Dihydrourocanate. Dihydrourocanate + Acceptor <=> Urocanate + Reduced acceptor (R10330, EC 1.3.99.33). Catalysed by urocanate reductase: SH83_05895.

This pathway is Histidine metabolism - Lactiplantibacillus plantarum B21.
KEGG pathway lpb00340
Class: Metabolism > Amino acid metabolism

[Modules complete in this genome]
Histidine biosynthesis, PRPP => histidine (M00026)
